# Carbon metabolism - Trichoderma asperellum
KEGG pathway tasp01200
Organism: Trichoderma asperellum (Eukaryotes > Fungi > Ascomycetes > Sordariomycetes)
Derived from the reference map by orthology, which does not show that the pathway is active here.
Class: Pathway map

Pentose phosphate pathway (Pentose phosphate cycle) (module M00004, complete in this genome):
1. beta-D-Glucose 6-phosphate => D-Glucono-1,5-lactone 6-phosphate. beta-D-Glucose 6-phosphate + NADP+ <=> D-Glucono-1,5-lactone 6-phosphate + NADPH + H+ (R02736, EC 1.1.1.363, 1.1.1.49). Catalysed by glucose-6-phosphate 1-dehydrogenase: TrAFT101_003458 (36611524). Alternatively: beta-D-Glucose 6-phosphate + NAD+ <=> D-Glucono-1,5-lactone 6-phosphate + NADH + H+ (R10907, EC 1.1.1.363). Catalysed by glucose-6-phosphate 1-dehydrogenase: TrAFT101_003458.
2. D-Glucono-1,5-lactone 6-phosphate => 6-Phospho-D-gluconate. D-Glucono-1,5-lactone 6-phosphate + H2O <=> 6-Phospho-D-gluconate (R02035, EC 3.1.1.31). Catalysed by 6-phosphogluconolactonase: TrAFT101_001748 (36608050).
3. 6-Phospho-D-gluconate => D-Ribulose 5-phosphate. 6-Phospho-D-gluconate + NADP+ <=> D-Ribulose 5-phosphate + CO2 + NADPH + H+ (R01528, EC 1.1.1.44). Catalysed by 6-phosphogluconate dehydrogenase: TrAFT101_003865 (36610557), GND1 (36613179). Alternatively: 6-Phospho-D-gluconate + NAD+ <=> D-Ribulose 5-phosphate + CO2 + NADH + H+ (R10221, EC 1.1.1.343). Catalysed by 6-phosphogluconate dehydrogenase: TrAFT101_003865, GND1.
4. D-Ribulose 5-phosphate <=> D-Xylulose 5-phosphate (R01529, EC 5.1.3.1). Catalysed by ribulose-phosphate 3-epimerase: TrAFT101_007700 (36619019).
5. From the product of step 3: D-Ribulose 5-phosphate <=> D-Ribose 5-phosphate. D-Ribose 5-phosphate <=> D-Ribulose 5-phosphate (R01056, EC 5.3.1.6). Catalysed by ribose 5-phosphate isomerase A: TrAFT101_001805 (36607922); ribose 5-phosphate isomerase B: DERI1 (36618385).
6. D-Ribose 5-phosphate + D-Xylulose 5-phosphate <=> Sedoheptulose 7-phosphate + D-Glyceraldehyde 3-phosphate. Sedoheptulose 7-phosphate + D-Glyceraldehyde 3-phosphate <=> D-Ribose 5-phosphate + D-Xylulose 5-phosphate (R01641, EC 2.2.1.1). Catalysed by transketolase: TKL1 (36611536).
7. Sedoheptulose 7-phosphate + D-Glyceraldehyde 3-phosphate <=> D-Erythrose 4-phosphate + D-Fructose 6-phosphate (R08575, EC 2.2.1.2). Catalysed by transaldolase: TrAFT101_010276 (36612804), TrAFT101_011893 (36618425), TrAFT101_010671 (36618686).
8. D-Erythrose 4-phosphate + D-Xylulose 5-phosphate <=> D-Fructose 6-phosphate + D-Glyceraldehyde 3-phosphate. D-Fructose 6-phosphate + D-Glyceraldehyde 3-phosphate <=> D-Erythrose 4-phosphate + D-Xylulose 5-phosphate (R01067, EC 2.2.1.1). Catalysed by transketolase: TKL1.
9. D-Fructose 6-phosphate <=> alpha-D-Glucose 6-phosphate. alpha-D-Glucose 6-phosphate <=> D-Fructose 6-phosphate (R13199, EC 5.3.1.9). Catalysed by glucose-6-phosphate isomerase: PGI1 (36616444).
10. alpha-D-Glucose 6-phosphate <=> beta-D-Glucose 6-phosphate (R02739, EC 5.3.1.9). Catalysed by glucose-6-phosphate isomerase: PGI1.

Glycolysis (Embden-Meyerhof pathway), glucose => pyruvate (module M00001, complete in this genome):
1. alpha-D-Glucose => alpha-D-Glucose 6-phosphate. ATP + alpha-D-Glucose <=> ADP + alpha-D-Glucose 6-phosphate (R01786, EC 2.7.1.1). Catalysed by hexokinase: TrAFT101_002662 (36607648), TrAFT101_010243 (36612307), TrAFT101_001631 (36613471).
2. alpha-D-Glucose 6-phosphate <=> D-Fructose 6-phosphate. Reaction R13199 (PGI1), as in step 9 of module M00004.
3. D-Fructose 6-phosphate => D-Fructose 1,6-bisphosphate. ATP + D-Fructose 6-phosphate <=> ADP + D-Fructose 1,6-bisphosphate (R00756, EC 2.7.1.11). Catalysed by 6-phosphofructokinase 1: TrAFT101_009931 (36608389).
4. D-Fructose 1,6-bisphosphate <=> Glycerone phosphate + D-Glyceraldehyde 3-phosphate (R01068, EC 4.1.2.13). Catalysed by fructose-bisphosphate aldolase, class II: TrAFT101_006693 (36615226).
5. Glycerone phosphate <=> D-Glyceraldehyde 3-phosphate. D-Glyceraldehyde 3-phosphate <=> Glycerone phosphate (R01015, EC 5.3.1.1). Catalysed by triosephosphate isomerase (TIM): TrAFT101_006759 (36610332), TPI1 (36614044).
6. D-Glyceraldehyde 3-phosphate <=> 3-Phospho-D-glyceroyl phosphate. D-Glyceraldehyde 3-phosphate + Orthophosphate + NAD+ <=> 3-Phospho-D-glyceroyl phosphate + NADH + H+ (R01061, EC 1.2.1.12). Catalysed by glyceraldehyde 3-phosphate dehydrogenase (phosphorylating): GPD1 (36616149).
7. 3-Phospho-D-glyceroyl phosphate <=> 3-Phospho-D-glycerate. ATP + 3-Phospho-D-glycerate <=> ADP + 3-Phospho-D-glyceroyl phosphate (R01512, EC 2.7.2.3). Catalysed by phosphoglycerate kinase: PGK1 (36610993).
8. 3-Phospho-D-glycerate <=> 2-Phospho-D-glycerate. 2-Phospho-D-glycerate <=> 3-Phospho-D-glycerate (R01518, EC 5.4.2.12). Catalysed by 2,3-bisphosphoglycerate-independent phosphoglycerate mutase: TrAFT101_003009 (36613329).
9. 2-Phospho-D-glycerate <=> Phosphoenolpyruvate. 2-Phospho-D-glycerate <=> Phosphoenolpyruvate + H2O (R00658, EC 4.2.1.11). Catalysed by enolase 1/2/3: TrAFT101_006446 (36611224), TrAFT101_007496 (36618350).
10. Phosphoenolpyruvate => Pyruvate. ATP + Pyruvate <=> ADP + Phosphoenolpyruvate (R00200, EC 2.7.1.40). Catalysed by pyruvate kinase: PKI1 (36618497).

Citrate cycle (TCA cycle, Krebs cycle) (module M00009, complete in this genome):
1. Acetyl-CoA + Oxaloacetate <=> Citrate. Citrate + CoA <=> Acetyl-CoA + H2O + Oxaloacetate (R00351, EC 2.3.3.1). Catalysed by citrate synthase: CIT1 (36612334), TrAFT101_008458 (36618909).
2. Citrate => Isocitrate. Citrate <=> cis-Aconitate + H2O (R01325, EC 4.2.1.3). Catalysed by aconitate hydratase: TrAFT101_003323 (36616045). Then: Isocitrate <=> cis-Aconitate + H2O (R01900, EC 4.2.1.3). Catalysed by aconitate hydratase: TrAFT101_003323. Alternatively: Citrate <=> Isocitrate (R01324, EC 4.2.1.3). Catalysed by aconitate hydratase: TrAFT101_003323.
3. Isocitrate => 2-Oxoglutarate. Isocitrate + NADP+ <=> Oxalosuccinate + NADPH + H+ (R01899, EC 1.1.1.42). Catalysed by isocitrate dehydrogenase: TrAFT101_006193 (36608442). Then: Oxalosuccinate <=> 2-Oxoglutarate + CO2 (R00268, EC 1.1.1.42). Catalysed by isocitrate dehydrogenase: TrAFT101_006193. Alternatively: Isocitrate + NADP+ <=> 2-Oxoglutarate + CO2 + NADPH + H+ (R00267, EC 1.1.1.42). Catalysed by isocitrate dehydrogenase: TrAFT101_006193. Alternatively: Isocitrate + NAD+ <=> 2-Oxoglutarate + CO2 + NADH + H+ (R00709, EC 1.1.1.41). Catalysed by isocitrate dehydrogenase (NAD+): IDH2 (36607485), IDH1 (36614298).
4. 2-Oxoglutarate + Enzyme N6-(lipoyl)lysine => [Dihydrolipoyllysine-residue succinyltransferase] S-succinyldihydrolipoyllysine. 2-Oxoglutarate + Thiamin diphosphate <=> 3-Carboxy-1-hydroxypropyl-ThPP + CO2 (R00621, EC 1.2.4.2). Catalysed by 2-oxoglutarate dehydrogenase E1 component: KGD1 (36615376). Then: 3-Carboxy-1-hydroxypropyl-ThPP + Enzyme N6-(lipoyl)lysine <=> [Dihydrolipoyllysine-residue succinyltransferase] S-succinyldihydrolipoyllysine + Thiamin diphosphate (R03316, EC 1.2.4.2). Catalysed by 2-oxoglutarate dehydrogenase E1 component: KGD1. Alternatively: 2-Oxoglutarate + Enzyme N6-(lipoyl)lysine <=> [Dihydrolipoyllysine-residue succinyltransferase] S-succinyldihydrolipoyllysine + CO2 (R01700, EC 1.2.4.2). Catalysed by 2-oxoglutarate dehydrogenase E1 component: KGD1.
5. [Dihydrolipoyllysine-residue succinyltransferase] S-succinyldihydrolipoyllysine => Succinyl-CoA + Enzyme N6-(dihydrolipoyl)lysine. Succinyl-CoA + Enzyme N6-(dihydrolipoyl)lysine <=> CoA + [Dihydrolipoyllysine-residue succinyltransferase] S-succinyldihydrolipoyllysine (R02570, EC 2.3.1.61). Catalysed by 2-oxoglutarate dehydrogenase E2 component (dihydrolipoamide succinyltransferase): KGD2 (36617890).
6. Enzyme N6-(dihydrolipoyl)lysine => Enzyme N6-(lipoyl)lysine. Enzyme N6-(dihydrolipoyl)lysine + NAD+ <=> Enzyme N6-(lipoyl)lysine + NADH + H+ (R07618, EC 1.8.1.4). Catalysed by dihydrolipoyl dehydrogenase: DLD1 (36614535).
7. Succinyl-CoA <=> Succinate. GTP + Succinate + CoA <=> GDP + Orthophosphate + Succinyl-CoA (R00432, EC 6.2.1.4). Catalysed by succinyl-CoA synthetase alpha subunit: TrAFT101_002429 (36610637), TCA8 (36617315); succinyl-CoA synthetase beta subunit: TCA9 (36617146), TrAFT101_002435 (36617806). Alternatively: ITP + Succinate + CoA <=> IDP + Orthophosphate + Succinyl-CoA (R00727, EC 6.2.1.4). Catalysed by succinyl-CoA synthetase alpha subunit: TrAFT101_002429, TCA8; succinyl-CoA synthetase beta subunit: TCA9, TrAFT101_002435.
8. Succinate <=> Fumarate. Quinone + Succinate <=> Hydroquinone + Fumarate (R02164, EC 1.3.5.1). Catalysed by succinate dehydrogenase (ubiquinone) flavoprotein subunit: SDH1 (36607263); succinate dehydrogenase (ubiquinone) iron-sulfur subunit: SDH2 (36615393); succinate dehydrogenase (ubiquinone) cytochrome b560 subunit: TrAFT101_008517 (36618033); succinate dehydrogenase (ubiquinone) membrane anchor subunit: TrAFT101_005607 (36617005).
9. Fumarate <=> (S)-Malate. (S)-Malate <=> Fumarate + H2O (R01082, EC 4.2.1.2). Catalysed by fumarate hydratase, class II: TrAFT101_007529 (36608873).
10. (S)-Malate <=> Oxaloacetate. (S)-Malate + NAD+ <=> Oxaloacetate + NADH + H+ (R00342, EC 1.1.1.37). Catalysed by malate dehydrogenase: TrAFT101_011452 (36611045), MDH1 (36616845).

Formaldehyde assimilation, xylulose monophosphate pathway (module M00344, complete in this genome):
1. Formaldehyde => Glycerone. D-Xylulose 5-phosphate + Formaldehyde <=> D-Glyceraldehyde 3-phosphate + Glycerone (R01440, EC 2.2.1.3). Catalysed by dihydroxyacetone synthase: TrAFT101_006843 (36609024).
2. Glycerone => Glycerone phosphate. ATP + Glycerone <=> ADP + Glycerone phosphate (R01011, EC 2.7.1.29). Catalysed by triose/dihydroxyacetone kinase / FAD-AMP lyase (cyclizing): TrAFT101_006757 (36610331), TrAFT101_005690 (36612218), TrAFT101_012051 (36614887).
3. Glycerone phosphate <=> D-Fructose 1,6-bisphosphate. Reaction R01068 (TrAFT101_006693), as in step 4 of module M00001.
4. D-Fructose 1,6-bisphosphate => D-Fructose 6-phosphate. D-Fructose 1,6-bisphosphate + H2O <=> D-Fructose 6-phosphate + Orthophosphate (R00762, EC 3.1.3.11). Catalysed by fructose-1,6-bisphosphatase I: TrAFT101_001449 (36611874).

Glyoxylate cycle (module M00012, complete in this genome):
1. Acetyl-CoA + Oxaloacetate <=> Citrate. Reaction R00351 (CIT1, TrAFT101_008458), as in step 1 of module M00009.
2. Citrate => cis-Aconitate. Reaction R01325 (TrAFT101_003323), as in step 2 of module M00009.
3. cis-Aconitate => Isocitrate. Reaction R01900 (TrAFT101_003323), as in step 2 of module M00009.
4. Isocitrate => Glyoxylate. Isocitrate <=> Succinate + Glyoxylate (R00479, EC 4.1.3.1). Catalysed by isocitrate/methylisocitrate lyase: TrAFT101_010842 (36609350), ICL1 (36611407).
5. Acetyl-CoA + Glyoxylate <=> (S)-Malate. (S)-Malate + CoA <=> Acetyl-CoA + H2O + Glyoxylate (R00472, EC 2.3.3.9). Catalysed by malate synthase: ACU9 (36607656).
6. (S)-Malate <=> Oxaloacetate. Reaction R00342 (TrAFT101_011452, MDH1), as in step 10 of module M00009.

Glycine cleavage system (module M00621, complete in this genome):
1. Glycine + Lipoylprotein <=> [Protein]-S8-aminomethyldihydrolipoyllysine + CO2 (R03425, EC 1.4.4.2). Catalysed by glycine cleavage system P protein (glycine dehydrogenase): TrAFT101_009865 (36608306).
2. [Protein]-S8-aminomethyldihydrolipoyllysine + Tetrahydrofolate <=> Dihydrolipoylprotein + 5,10-Methylenetetrahydrofolate + Ammonia (R04125, EC 2.1.2.10). Catalysed by glycine cleavage system T protein (aminomethyltransferase): TrAFT101_007247 (36617177).
3. Dihydrolipoylprotein => Lipoylprotein. Dihydrolipoylprotein + NAD+ <=> Lipoylprotein + NADH + H+ (R03815, EC 1.8.1.4). Catalysed by dihydrolipoyl dehydrogenase: DLD1.
4. From the substrate of step 2: Glycine + Tetrahydrofolate => Ammonia + 5,10-Methylenetetrahydrofolate. Glycine + Tetrahydrofolate + NAD+ <=> 5,10-Methylenetetrahydrofolate + Ammonia + CO2 + NADH + H+ (R01221, EC 1.4.1.27). Catalysed by glycine cleavage system P protein (glycine dehydrogenase): TrAFT101_009865; dihydrolipoyl dehydrogenase: DLD1; glycine cleavage system T protein (aminomethyltransferase): TrAFT101_007247; glycine cleavage system H protein: TrAFT101_008313 (36608186).

Serine biosynthesis, glycerate-3P => serine (module M00020, complete in this genome):
1. 3-Phospho-D-glycerate => 3-Phosphonooxypyruvate. 3-Phospho-D-glycerate + NAD+ <=> 3-Phosphonooxypyruvate + NADH + H+ (R01513, EC 1.1.1.95). Catalysed by D-3-phosphoglycerate dehydrogenase / 2-oxoglutarate reductase: TrAFT101_001493 (36608042), SER33 (36617340).
2. 3-Phosphonooxypyruvate => O-Phospho-L-serine. O-Phospho-L-serine + 2-Oxoglutarate <=> 3-Phosphonooxypyruvate + L-Glutamate (R04173, EC 2.6.1.52). Catalysed by phosphoserine aminotransferase: TrAFT101_008669 (36610151).
3. O-Phospho-L-serine => L-Serine. O-Phospho-L-serine + H2O <=> L-Serine + Orthophosphate (R00582, EC 3.1.3.3). Catalysed by phosphoserine phosphatase: TrAFT101_009913 (36608351).

Reductive pentose phosphate cycle (Calvin cycle) (module M00165, partly present):
1. CO2 + D-Ribulose 1,5-bisphosphate => 3-Phospho-D-glycerate. Reaction R00024. No gene is listed for this step.
2. 3-Phospho-D-glycerate <=> 3-Phospho-D-glyceroyl phosphate. Reaction R01512 (PGK1), as in step 7 of module M00001.
3. 3-Phospho-D-glyceroyl phosphate <=> D-Glyceraldehyde 3-phosphate. Reaction R01061 (GPD1), as in step 6 of module M00001.
4. D-Glyceraldehyde 3-phosphate <=> Glycerone phosphate. Reaction R01015 (TrAFT101_006759, TPI1), as in step 5 of module M00001.
5. D-Glyceraldehyde 3-phosphate + Glycerone phosphate <=> D-Fructose 1,6-bisphosphate. Reaction R01068 (TrAFT101_006693), as in step 4 of module M00001.
6. D-Fructose 1,6-bisphosphate => D-Fructose 6-phosphate. Reaction R00762 (TrAFT101_001449), as in step 4 of module M00344.
7. D-Fructose 6-phosphate + D-Glyceraldehyde 3-phosphate <=> D-Erythrose 4-phosphate + D-Xylulose 5-phosphate. Reaction R01067 (TKL1), as in step 8 of module M00004.
8. D-Erythrose 4-phosphate + Glycerone phosphate => Sedoheptulose 1,7-bisphosphate. Sedoheptulose 1,7-bisphosphate <=> Glycerone phosphate + D-Erythrose 4-phosphate (R01829, EC 4.1.2.13). Catalysed by fructose-bisphosphate aldolase, class II: TrAFT101_006693.
9. From the product of step 7: D-Erythrose 4-phosphate + D-Fructose 6-phosphate <=> Sedoheptulose 7-phosphate + D-Glyceraldehyde 3-phosphate. Reaction R08575 (TrAFT101_010276, TrAFT101_011893, TrAFT101_010671), as in step 7 of module M00004.
10. From the product of step 8: Sedoheptulose 1,7-bisphosphate => Sedoheptulose 7-phosphate. Sedoheptulose 1,7-bisphosphate + H2O <=> Sedoheptulose 7-phosphate + Orthophosphate (R01845, EC 3.1.3.37). Catalysed by sedoheptulose-bisphosphatase: TrAFT101_009203 (36617323).
11. Sedoheptulose 7-phosphate + D-Glyceraldehyde 3-phosphate <=> D-Ribose 5-phosphate + D-Xylulose 5-phosphate. Reaction R01641 (TKL1), as in step 6 of module M00004.
12. D-Ribose 5-phosphate <=> D-Ribulose 5-phosphate. Reaction R01056 (TrAFT101_001805, DERI1), as in step 5 of module M00004.
13. From the product of step 11: D-Xylulose 5-phosphate <=> D-Ribulose 5-phosphate. Reaction R01529 (TrAFT101_007700), as in step 4 of module M00004.
14. D-Ribulose 5-phosphate => D-Ribulose 1,5-bisphosphate. Reaction R01523. No gene is listed for this step.

Photorespiration (module M00532, partly present):
1. D-Ribulose 1,5-bisphosphate => 2-Phosphoglycolate + 3-Phospho-D-glycerate. Reaction R03140. No gene is listed for this step.
2. 2-Phosphoglycolate => Glycolate. Reaction R01334. No gene is listed for this step.
3. Glycolate + Oxygen <=> Glyoxylate + Hydrogen peroxide (R00475, EC 1.1.3.15). Catalysed by (S)-2-hydroxy-acid oxidase: FUB8_1 (36617543).
4. Hydrogen peroxide => Oxygen. 2 Hydrogen peroxide <=> Oxygen + 2 H2O (R00009, EC 1.11.1.6). Catalysed by catalase: TrAFT101_008716 (36608135), CTA1 (36613530), TrAFT101_009651 (36615023), TrAFT101_007872 (36615171), CAT1 (36615528), TrAFT101_006839 (36618393).
5. From the product of step 3: Glyoxylate + L-Glutamate => 2-Oxoglutarate + Glycine. Glycine + 2-Oxoglutarate <=> Glyoxylate + L-Glutamate (R00372, EC 2.6.1.44). Catalysed by alanine-glyoxylate transaminase / serine-glyoxylate transaminase / serine-pyruvate transaminase: TrAFT101_004208 (36615584).
  Alternative to step 5: Glyoxylate => Glycine. L-Alanine + Glyoxylate <=> Pyruvate + Glycine (R00369, EC 2.6.1.44). Catalysed by alanine-glyoxylate transaminase / serine-glyoxylate transaminase / serine-pyruvate transaminase: TrAFT101_004208.
6. Glycine => L-Serine. 5,10-Methylenetetrahydrofolate + Glycine + H2O <=> Tetrahydrofolate + L-Serine (R00945, EC 2.1.2.1). Catalysed by glycine hydroxymethyltransferase: CBS2 (36615897), TrAFT101_002963 (36618863).
7. L-Serine + Glyoxylate <=> Hydroxypyruvate + Glycine (R00588, EC 2.6.1.45). Catalysed by alanine-glyoxylate transaminase / serine-glyoxylate transaminase / serine-pyruvate transaminase: TrAFT101_004208.
8. Hydroxypyruvate => D-Glycerate. Reaction R01388 or R01392. No gene is listed for this step.
9. D-Glycerate => 3-Phospho-D-glycerate. ATP + D-Glycerate <=> ADP + 3-Phospho-D-glycerate (R01514, EC 2.7.1.31). Catalysed by D-glycerate 3-kinase: TrAFT101_001149 (36607423).
10. From the product of step 7: Glycine => Ammonia. Reaction R01221 (TrAFT101_009865, DLD1, TrAFT101_007247, TrAFT101_008313), as in step 4 of module M00621.

Malonate semialdehyde pathway, propanoyl-CoA => acetyl-CoA (module M00013, partly present):
1. Propanoyl-CoA => Propenoyl-CoA. Reaction R04432 or R12356. No gene is listed for this step.
2. Propenoyl-CoA => 3-Hydroxypropionyl-CoA. 3-Hydroxypropionyl-CoA <=> Propenoyl-CoA + H2O (R03045, EC 4.2.1.17, 4.2.1.-). Catalysed by enoyl-CoA hydratase: TrAFT101_003994 (36607217), TrAFT101_009740 (36616418); multifunctional beta-oxidation protein: FOX2 (36613034).
3. 3-Hydroxypropionyl-CoA => 3-Hydroxypropanoate. 3-Hydroxypropanoate + CoA <=> 3-Hydroxypropionyl-CoA + H2O (R03158, EC 3.1.2.4). Catalysed by 3-hydroxyisobutyryl-CoA hydrolase: TrAFT101_008763 (36616256).
4. 3-Hydroxypropanoate => 3-Oxopropanoate. 3-Hydroxypropanoate + NAD+ <=> 3-Oxopropanoate + NADH + H+ (R01608, EC 1.1.1.59). Catalysed by 3-hydroxyisobutyrate/3-hydroxypropionate dehydrogenase: TrAFT101_008011 (36616720).
5. 3-Oxopropanoate => Acetyl-CoA. 3-Oxopropanoate + CoA + NAD+ <=> Acetyl-CoA + CO2 + NADH + H+ (R00705, EC 1.2.1.18, 1.2.1.27). Catalysed by malonate-semialdehyde dehydrogenase (acetylating) / methylmalonate-semialdehyde dehydrogenase: TrAFT101_001641 (36607940). Alternatively: 3-Oxopropanoate + CoA + NADP+ <=> Acetyl-CoA + CO2 + NADPH + H+ (R00706, EC 1.2.1.18). Catalysed by malonate-semialdehyde dehydrogenase (acetylating) / methylmalonate-semialdehyde dehydrogenase: TrAFT101_001641.

C4-dicarboxylic acid cycle, NAD - malic enzyme type (module M00171, partly present):
1. Phosphoenolpyruvate => Oxaloacetate. Reaction R00345. No gene is listed for this step.
2. Oxaloacetate <=> L-Aspartate. L-Aspartate + 2-Oxoglutarate <=> Oxaloacetate + L-Glutamate (R00355, EC 2.6.1.1). Catalysed by aspartate aminotransferase, cytoplasmic: TrAFT101_000910 (36607590), TrAFT101_000049 (36611230), TrAFT101_000112 (36614591); aspartate aminotransferase, mitochondrial: GOT2 (36615351).
3. L-Aspartate <=> Oxaloacetate. Reaction R00355 (TrAFT101_000910, TrAFT101_000049, TrAFT101_000112, GOT2), as in step 2 of module M00171.
4. Oxaloacetate <=> (S)-Malate. Reaction R00342 (TrAFT101_011452, MDH1), as in step 10 of module M00009.
5. (S)-Malate <=> Pyruvate. (S)-Malate + NAD+ <=> Pyruvate + CO2 + NADH + H+ (R00214, EC 1.1.1.38). Catalysed by malate dehydrogenase (oxaloacetate-decarboxylating): TrAFT101_005259 (36609266).
6. Pyruvate <=> L-Alanine. L-Alanine + 2-Oxoglutarate <=> Pyruvate + L-Glutamate (R00258, EC 2.6.1.2). Catalysed by alanine transaminase: TrAFT101_002674 (36607726).
7. L-Alanine <=> Pyruvate. Reaction R00258 (TrAFT101_002674), as in step 6 of module M00171.
8. Pyruvate => Phosphoenolpyruvate. Reaction R00206. No gene is listed for this step.

Further reactions:
  Crotonoyl-CoA <=> (S)-3-Hydroxybutanoyl-CoA. (S)-3-Hydroxybutanoyl-CoA <=> Crotonoyl-CoA + H2O (R03026, EC 4.2.1.17). Catalysed by enoyl-CoA hydratase: TrAFT101_003994, TrAFT101_009740.
  Acetoacetyl-CoA <=> Acetyl-CoA. 2 Acetyl-CoA <=> CoA + Acetoacetyl-CoA (R00238, EC 2.3.1.9). Catalysed by acetyl-CoA C-acetyltransferase: TrAFT101_000892 (36610020), ERG10 (36610855).
  Pyruvate => Phosphoenolpyruvate. ATP + Pyruvate + H2O <=> AMP + Phosphoenolpyruvate + Orthophosphate (R00199, EC 2.7.9.2). Catalysed by pyruvate, water dikinase: TrAFT101_001425 (36614564).
  Pyruvate => Oxaloacetate. ATP + Pyruvate + HCO3- <=> ADP + Orthophosphate + Oxaloacetate (R00344, EC 6.4.1.1). Catalysed by pyruvate carboxylase: TrAFT101_003783 (36615654).
  Acetate <=> Acetyl phosphate. ATP + Acetate <=> ADP + Acetyl phosphate (R00315, EC 2.7.2.1). Catalysed by acetate kinase: TrAFT101_003415 (36607259).
  Acetate => Acetyl-CoA. ATP + Acetate + CoA <=> AMP + Diphosphate + Acetyl-CoA (R00235, EC 6.2.1.1). Catalysed by acetyl-CoA synthetase: ACU5 (36607909), TrAFT101_011427 (36615289).
  Oxaloacetate => Phosphoenolpyruvate. ATP + Oxaloacetate <=> ADP + Phosphoenolpyruvate + CO2 (R00341, EC 4.1.1.49). Catalysed by phosphoenolpyruvate carboxykinase (ATP): ACU6 (36607727).
  (S)-Malate <=> Pyruvate + CO2. (S)-Malate + NADP+ <=> Pyruvate + CO2 + NADPH + H+ (R00216, EC 1.1.1.40). Catalysed by malate dehydrogenase (oxaloacetate-decarboxylating)(NADP+): TrAFT101_008884 (36614853).
  O-Acetyl-L-serine + Hydrogen sulfide => L-Cysteine. O-Acetyl-L-serine + Hydrogen sulfide <=> L-Cysteine + Acetate (R00897, EC 2.5.1.47). Catalysed by cysteine synthase: CYS12 (36608514), CYS17 (36611442), TrAFT101_008111 (36614931); O-acetylhomoserine/O-acetylserine sulfhydrylase: FUB7 (36607344), TrAFT101_004941 (36616628).
  D-Ribose 5-phosphate <=> 5-Phospho-alpha-D-ribose 1-diphosphate. ATP + D-Ribose 5-phosphate <=> AMP + 5-Phospho-alpha-D-ribose 1-diphosphate (R01049, EC 2.7.6.1). Catalysed by ribose-phosphate pyrophosphokinase: TrAFT101_001420 (36608044), TrAFT101_005156 (36608635), TrAFT101_007335 (36618568).
  2-Methylcitrate => (Z)-But-2-ene-1,2,3-tricarboxylate. 2-Methylcitrate <=> (Z)-But-2-ene-1,2,3-tricarboxylate + H2O (R04424, EC 4.2.1.79). Catalysed by 2-methylcitrate dehydratase: PDH1 (36617706).
  Pyruvate => Acetyl-CoA. Pyruvate + CoA + NAD+ <=> Acetyl-CoA + CO2 + NADH + H+ (R00209, EC 1.2.1.104). Catalysed by pyruvate dehydrogenase E1 component subunit alpha: PDA1 (36619428); pyruvate dehydrogenase E1 component subunit beta: PDB1 (36610593); dihydrolipoyl dehydrogenase: DLD1; pyruvate dehydrogenase E2 component (dihydrolipoyllysine-residue acetyltransferase): MRP3 (36607850).
  (S)-3-Hydroxybutanoyl-CoA <=> Acetoacetyl-CoA. (S)-3-Hydroxybutanoyl-CoA + NADP+ <=> Acetoacetyl-CoA + NADPH + H+ (R01976, EC 1.1.1.157). Catalysed by 3-hydroxybutyryl-CoA dehydrogenase: TrAFT101_008809 (36610759).
  2-Oxoglutarate => Succinyl-CoA. 2-Oxoglutarate + CoA + NAD+ <=> Succinyl-CoA + CO2 + NADH + H+ (R08549, EC 1.2.1.105). Catalysed by 2-oxoglutarate dehydrogenase E1 component: KGD1; dihydrolipoyl dehydrogenase: DLD1; 2-oxoglutarate dehydrogenase E2 component (dihydrolipoamide succinyltransferase): KGD2.
  alpha-D-Glucose 6-phosphate <=> beta-D-Fructose 6-phosphate (R02740, EC 5.3.1.9). Catalysed by glucose-6-phosphate isomerase: PGI1.
  L-Serine => Ammonia + Pyruvate. L-Serine <=> Pyruvate + Ammonia (R00220, EC 4.3.1.17, 4.3.1.19). Catalysed by threonine dehydratase: TrAFT101_002170 (36617985), TrAFT101_005278 (36618505); L-serine/L-threonine ammonia-lyase: TrAFT101_008924 (36616229).
  Formate => CO2. Formate + NAD+ <=> H+ + CO2 + NADH (R00519, EC 1.17.1.9). Catalysed by formate dehydrogenase: TrAFT101_008732 (36612035).
  D-Gluconic acid => 6-Phospho-D-gluconate. ATP + D-Gluconic acid <=> ADP + 6-Phospho-D-gluconate (R01737, EC 2.7.1.12). Catalysed by gluconokinase: TrAFT101_004365 (36607215), TrAFT101_007605 (36612457).
  Formaldehyde => Formate. S-Formylglutathione + H2O <=> Formate + Glutathione (R00527, EC 3.1.2.12). Catalysed by S-formylglutathione hydrolase: TrAFT101_000030 (36613025), TrAFT101_004318 (36614038).
  Formaldehyde => Formate. S-(Hydroxymethyl)glutathione + NAD+ <=> S-Formylglutathione + NADH + H+ (R06983, EC 1.1.1.284). Catalysed by S-(hydroxymethyl)glutathione dehydrogenase / alcohol dehydrogenase: FDH1_1 (36610999), FDH1_2 (36611093).
  Methanol => Formaldehyde. Methanol + Oxygen <=> Formaldehyde + Hydrogen peroxide (R00608, EC 1.1.3.13). Catalysed by alcohol oxidase: TrAFT101_009548 (36608384), AOX1_3 (36617079).
  Formamide => Formate + Ammonia. Formamide + H2O <=> Formate + Ammonia (R00524, EC 3.5.1.49). Catalysed by formamidase: TrAFT101_012032 (36612496).
  D-Glucono-1,5-lactone => D-Gluconic acid. D-Glucono-1,5-lactone + H2O <=> D-Gluconic acid (R01519, EC 3.1.1.17). Catalysed by gluconolactonase: TrAFT101_000145 (36611136), TrAFT101_005563 (36617014).

Modules complete in this genome:
  Serine biosynthesis, glycerate-3P => serine (M00020)
  Formaldehyde assimilation, xylulose monophosphate pathway (M00344)
  Citrate cycle, first carbon oxidation, oxaloacetate => 2-oxoglutarate (M00010)
  Citrate cycle, second carbon oxidation, 2-oxoglutarate => oxaloacetate (M00011)
  Glyoxylate cycle (M00012)
  Glycolysis, core module involving three-carbon compounds (M00002)
  Pentose phosphate pathway (Pentose phosphate cycle) (M00004)
  PRPP biosynthesis, ribose-5P => PRPP (M00005)
  Pentose phosphate pathway, oxidative phase, glucose-6P => ribulose-5P (M00006)
  Glycolysis (Embden-Meyerhof pathway), glucose => pyruvate (M00001)
  Pentose phosphate pathway, non-oxidative phase, fructose-6P => ribose-5P (M00007)
  Citrate cycle (TCA cycle, Krebs cycle) (M00009)
  Glycine cleavage system (M00621)
  Pyruvate oxidation, pyruvate => acetyl-CoA (M00307)
